AGORA2 Enterobacter aerogenes FGI35: Pyrimidine synthesis
Organism: Enterobacter aerogenes FGI35
23 reactions and 20 genes.

reaction | equation | compartment | EC | gene rule | PMID
Carbamoyl-Phosphate Synthase (Glutamine-Hydrolysing) | 2 ATP + L-glutamine + H2O + Bicarbonate => 2 ADP + Carbamoyl phosphate + L-glutamate + 2 H+ + phosphate | cytosol | 6.3.5.5 | 685445.4.4253_1.peg or 685445.4.4254_4.peg | -
aspartate carbamoyltransferase | L-aspartate + Carbamoyl phosphate => N-Carbamoyl-L-aspartate + H+ + phosphate | cytosol | 2.1.3.2 | 685445.4.4512_5.peg | -
Dihydroorotase | (S)-dihydroorotate + H2O <=> N-Carbamoyl-L-aspartate + H+ | cytosol | 3.5.2.3 | 685445.4.3194_6.peg | -
CTP Synthase (Glutamine) | ATP + L-glutamine + H2O + UTP => ADP + CTP + L-glutamate + 2 H+ + phosphate | cytosol | 6.3.4.2 | 685445.4.1184_19.peg or 685445.4.2080_19.peg | -
dihydoorotic acid dehydrogenase (quinone8) | (S)-dihydroorotate + Ubiquinone-8 => Orotate + Ubiquinol-8 | cytosol | 1.3.5.2 | 685445.4.3385_7.peg | -
Orotidine-5-phosphate pyrophosphate phosphoribosyltransferase | Orotate + 5-Phospho-alpha-D-ribose 1-diphosphate => Orotidine 5-phosphate + Diphosphate | cytosol | 2.4.2.10 | 685445.4.325_13.peg | -
Orotidine-5-Phosphate Decarboxylase | H+ + Orotidine 5-phosphate => CO2 + UMP | cytosol | 4.1.1.23 | 685445.4.2174_14.peg | -
dihydroorotic acid (menaquinone-8) | (S)-dihydroorotate + Menaquinone 8 => Menaquinol 8 + Orotate | cytosol | 1.3.5.2 | 685445.4.3385_7.peg | -
Uridine Kinase (ATP:Uridine) | ATP + Uridine => ADP + H+ + UMP | cytosol | 2.7.1.213, 2.7.1.48 | ENTAE_RS0108955 or udk | -
cytidine kinase (dCTP:Cytidine) | Cytidine + dCTP => CMP + dCDP + H+ | cytosol | 2.7.1.48 | ENTAE_RS0108955 | -
cytidine kinase (dUTP:Cytidine) | Cytidine + dUTP => CMP + dUDP + H+ | cytosol | 2.7.1.48 | ENTAE_RS0108955 | -
cytidine kinase (dATP:Cytidine) | Cytidine + dATP => CMP + dADP + H+ | cytosol | 2.7.1.48 | ENTAE_RS0108955 | -
cytidine kinase (dGTP:Cytidine) | Cytidine + dGTP => CMP + dGDP + H+ | cytosol | 2.7.1.48 | ENTAE_RS0108955 | -
cytidine kinase (dTTP:Cytidine) | Cytidine + dTTP => CMP + dTDP + H+ | cytosol | 2.7.1.48 | ENTAE_RS0108955 | -
uridine kinase (GTP:Uridine) | GTP + Uridine => GDP + H+ + UMP | cytosol | 2.7.1.48 | ENTAE_RS0108955 or udk | -
uridine kinase (ITP:Uridine) | ITP(3-) + Uridine => H+ + IDP(3-) + UMP | cytosol | 2.7.1.48 | ENTAE_RS0108955 or udk | -
uridine kinase (UTP:Uridine) | Uridine + UTP => H+ + UDP + UMP | cytosol | 2.7.1.48 | ENTAE_RS0108955 | -
uridine kinase (dCTP:Uridine) | dCTP + Uridine => dCDP + H+ + UMP | cytosol | 2.7.1.48 | ENTAE_RS0108955 | -
uridine kinase (dUTP:Uridine) | dUTP + Uridine => dUDP + H+ + UMP | cytosol | 2.7.1.48 | ENTAE_RS0108955 | -
uridine kinase (dATP:Uridine) | dATP + Uridine => dADP + H+ + UMP | cytosol | 2.7.1.48 | ENTAE_RS0108955 | -
uridine kinase (dGTP:Uridine) | dGTP + Uridine => dGDP + H+ + UMP | cytosol | 2.7.1.48 | ENTAE_RS0108955 | -
uridine kinase (dTTP:Uridine) | dTTP + Uridine => dTDP + H+ + UMP | cytosol | 2.7.1.48 | ENTAE_RS0108955 | -
yUMP synthetase | alpha-D-Ribose 5-phosphate + uracil <=> H2O + Pseudouridine 5-phosphate | cytosol | 4.2.1.70 | (ENTAE_RS0103810 and ENTAE_RS0107975) or (ENTAE_RS0116205 and (ENTAE_RS0121515 or ENTAE_RS0110365) and ENTAE_RS0111015 and ENTAE_RS0115970 and ENTAE_RS0108435 and ENTAE_RS0107025) | -

Genes: 685445.4.4512_5.peg, 685445.4.4253_1.peg, 685445.4.4254_4.peg, 685445.4.1184_19.peg, 685445.4.2080_19.peg, 685445.4.3385_7.peg, 685445.4.3194_6.peg, 685445.4.2174_14.peg, 685445.4.325_13.peg, ENTAE_RS0108955, udk, ENTAE_RS0103810, ENTAE_RS0107975, ENTAE_RS0116205, ENTAE_RS0121515, ENTAE_RS0110365, ENTAE_RS0111015, ENTAE_RS0115970, ENTAE_RS0108435, ENTAE_RS0107025